Transport [c, p] in Saccharomyces cerevisiae S288C
Subsystem of The Consensus Genome-Scale Metabolic Model of Yeast (hongzhonglu/digital_cell_course), a genome-scale metabolic model of Saccharomyces cerevisiae S288C. It holds 30 reactions and 2 genes.

1. ADP/ATP transporter
   ADP [peroxisome] + ATP [cytoplasm] + H+ [peroxisome] => ADP [cytoplasm] + ATP [peroxisome] + H+ [cytoplasm]
   Genes: ANT1 [YPR128C]
   MetaNetX MNXR96139

2. AMP/ATP transporter
   AMP [peroxisome] + ATP [cytoplasm] + H+ [peroxisome] => AMP [cytoplasm] + ATP [peroxisome] + H+ [cytoplasm]
   Genes: ANT1 [YPR128C]
   MetaNetX MNXR96125

3. 4-hydroxy-2-oxoglutarate transport
   4-hydroxy-2-oxoglutarate [cytoplasm] <=> 4-hydroxy-2-oxoglutarate [peroxisome]
   MetaNetX MNXR95001

4. acetylcarnitine transport
   O-acetylcarnitine [peroxisome] => O-acetylcarnitine [cytoplasm]
   MetaNetX MNXR95412

5. AKG transporter, peroxisome
   2-oxoglutarate [cytoplasm] <=> 2-oxoglutarate [peroxisome]
   MetaNetX MNXR95663

6. aspartate-glutamate transporter
   L-aspartate [cytoplasm] + L-glutamate [peroxisome] <=> L-aspartate [peroxisome] + L-glutamate [cytoplasm]
   MetaNetX MNXR96083

7. carnitine transport
   (R)-carnitine [cytoplasm] => (R)-carnitine [peroxisome]
   MetaNetX MNXR96906

8. carnitine-acetylcarnitine carrier
   (R)-carnitine [cytoplasm] + O-acetylcarnitine [peroxisome] => (R)-carnitine [peroxisome] + O-acetylcarnitine [cytoplasm]
   MetaNetX MNXR96898

9. CO2 transport
   CO2 [cytoplasm] <=> CO2 [peroxisome]
   MetaNetX MNXR96810

10. coenzyme A transport
   CoA [peroxisome] <=> CoA [cytoplasm]
   MetaNetX MNXR96815

11. diphosphate transport
   diphosphate [cytoplasm] <=> diphosphate [peroxisome]
   MetaNetX MNXR103112

12. fatty acid transport
   decanoate [cytoplasm] <=> decanoate [peroxisome]
   Genes: FAT1 [YBR041W]
   MetaNetX MNXR135772

13. fatty acid transport
   palmitoleate [cytoplasm] <=> palmitoleate [peroxisome]
   Genes: FAT1 [YBR041W]

14. fatty acid transport
   octanoate [cytoplasm] <=> octanoate [peroxisome]
   MetaNetX MNXR99126

15. glyoxylate transport
   glyoxylate [cytoplasm] <=> glyoxylate [peroxisome]
   MetaNetX MNXR100306

16. H+ diffusion
   H+ [cytoplasm] <=> H+ [peroxisome]
   MetaNetX MNXR100765

17. L-erythro-4-hydroxyglutamate transport
   erythro-4-hydroxy-L-glutamic acid [cytoplasm] <=> erythro-4-hydroxy-L-glutamic acid [peroxisome]
   MetaNetX MNXR97841

18. NMN transport
   NMN [cytoplasm] <=> NMN [peroxisome]
   MetaNetX MNXR101972

19. O2 transport
   oxygen [cytoplasm] <=> oxygen [peroxisome]
   MetaNetX MNXR102090

20. oxidized thioredoxin transport
   TRX1 disulphide [cytoplasm] <=> TRX1 disulphide [peroxisome]
   MetaNetX MNXR104921

21. reduced thioredoxin transport
   TRX1 [cytoplasm] <=> TRX1 [peroxisome]

22. tyrosine transport
   L-tyrosine [cytoplasm] <=> L-tyrosine [peroxisome]
   MetaNetX MNXR105002

23. water diffusion
   H2O [cytoplasm] <=> H2O [peroxisome]
   MetaNetX MNXR98641

24. butyrate (n-C4:0) transport, cytoplasm-peroxisome
   butyrate [cytoplasm] <=> butyrate [peroxisome]

25. hexanoate (n-C6:0) transport, cytoplasm-peroxisome
   hexanoate [cytoplasm] <=> hexanoate [peroxisome]
   MetaNetX MNXR100750

26. 3-(4-hydroxyphenyl)pyruvate transport
   3-(4-hydroxyphenyl)pyruvate [cytoplasm] + H+ [cytoplasm] <=> 3-(4-hydroxyphenyl)pyruvate [peroxisome] + H+ [peroxisome]
   MetaNetX MNXR94845
   Note: added after Gapfilling (PR #185); seed:rxn09802; unknown transporter

27. propionate transport, cytosol
   propionate [peroxisome] <=> propionate [cytoplasm]
   Note: added for FA ester pathways (PR #190)

28. citrate/isocitrate antiport
   citrate [cytoplasm] + isocitrate [peroxisome] <=> citrate [peroxisome] + isocitrate [cytoplasm]
   MetaNetX MNXR96755

29. citrate/malate antiport
   (S)-malate [cytoplasm] + citrate [peroxisome] <=> (S)-malate [peroxisome] + citrate [cytoplasm]
   MetaNetX MNXR96753

30. malate/oxaloacetate shuttle
   (S)-malate [peroxisome] + oxaloacetate [cytoplasm] <=> (S)-malate [cytoplasm] + oxaloacetate [peroxisome]
   MetaNetX MNXR101346